Drug metabolism in Streptococcus agalactiae GB00002
Subsystem of AGORA2 Streptococcus agalactiae GB00002, a genome-scale metabolic model of Streptococcus agalactiae GB00002, version 2.01. It holds 174 reactions and 5 genes.

- 1-hydroxy S-ibuprofen-glucuronide + Water → 1-hydroxy S-ibuprofen + D-glucuronate + proton in the cytosol. 1-hydroxy S-ibuprofen beta-glucuronidase, encoded by 1154891.3.818_56.peg.
- 1-OH-midazolam-glucuronide + Water → 1-OH-midazolam + D-glucuronate in the cytosol. 1-OH-midazolam-glucuronide beta-glucuronidase, encoded by 1154891.3.818_56.peg.
- 2-hydroxy-atorvastatin-acyl-glucuronide + Water → 2-hydroxy-atorvastatin-acid / ortho-hydroxy-atorvastatin acid + D-glucuronate + proton in the cytosol. 2-hydroxy-atorvastatin-acyl-glucuronide beta-glucuronidase, encoded by 1154891.3.818_56.peg.
- 2-hydroxy-atorvastatin-lactone-glucuronide + Water → 2-hydroxy-atorvastatin-lactone / ortho-hydroxy-atorvastatin lactone + D-glucuronate in the cytosol. 2-hydroxy-atorvastatin-lactone-glucuronide beta-glucuronidase, encoded by 1154891.3.818_56.peg.
- 2-hydroxy S-ibuprofen-glucuronide + Water → 2-hydroxy-S-ibuprofen + D-glucuronate + proton in the cytosol. 2-hydroxy-S-ibuprofen beta-glucuronidase, encoded by 1154891.3.818_56.peg.
- 2-Hydroxy Carbamazepine Glucuronide + Water → 2-Hydroxycarbamazepine + D-glucuronate in the cytosol. 2-Hydroxy Carbamazepine Glucuronide beta-glucuronidase, encoded by 1154891.3.818_56.peg.
- 2-Hydroxymetronidazole Glucuronide + Water → 2-Hydroxymetronidazole + D-glucuronate in the cytosol. 2-Hydroxymetronidazole Glucuronide beta-glucuronidase, encoded by 1154891.3.818_56.peg.
- 3-hydroxy S-ibuprofen-glucuronide + Water → 3-hydroxy S-ibuprofen + D-glucuronate + proton in the cytosol. 3-hydroxy S-ibuprofen beta-glucuronidase, encoded by 1154891.3.818_56.peg.
- 3-Hydroxy Carbamazepine Glucuronide + Water → 3-Hydroxycarbamazepine + D-glucuronate in the cytosol. 3-Hydroxy Carbamazepine Glucuronide beta-glucuronidase, encoded by 1154891.3.818_56.peg.
- 3-Hydroxydesloratadine Glucuronide + Water → 3-Hydroxydesloratadine + D-glucuronate in the cytosol. 3-Hydroxydesloratadine Glucuronide beta-glucuronidase, encoded by 1154891.3.818_56.peg.
- 3-Hydroxy N-Desethylamiodarone Glucuronide (3-Hydroxy_MDEA_Glc) (M15) + Water → 3-Hydroxy N-Desethylamiodarone (3-Hydroxy_MDEA) (M8) + D-glucuronate in the cytosol. 3-Hydroxy N-Desethylamiodarone Glucuronide (3-Hydroxy_MDEA_Glc) (M15) beta-glucuronidase, encoded by 1154891.3.818_56.peg.
- 3-Hydroxymorphinan O-Glucuronide + Water → 3-Hydroxymorphinan + D-glucuronate in the cytosol. 3-Hydroxymorphinan O-Glucuronide beta-glucuronidase, encoded by 1154891.3.818_56.peg.
- 4-Dehydroxytempol 1-O-Glucuronide + Water → 4-Dehydroxytempol + D-glucuronate + proton in the cytosol. 4-Dehydroxytempol 1-O-Glucuronide beta-glucuronidase, encoded by 1154891.3.818_56.peg.
- 4-OH-midazolam-glucuronide + Water → 4-OH-midazolam + D-glucuronate in the cytosol. 4-OH-midazolam-glucuronide beta-glucuronidase, encoded by 1154891.3.818_56.peg.
- 4-Hydroxydiclofenac Glucuronide + Water → 4-Hydroxydiclofenac + D-glucuronate + proton in the cytosol. 4-Hydroxydiclofenac Glucuronide beta-glucuronidase, encoded by 1154891.3.818_56.peg.
- 4-Hydroxybenzyl Ketoprofen Glucuronide + Water → 4-Hydroxybenzyl Ketoprofen + D-glucuronate + proton in the cytosol. 4-Hydroxybenzyl Ketoprofen Glucuronide beta-glucuronidase, encoded by 1154891.3.818_56.peg.
- 4-Hydroxy Levamisole Glucuronide + Water → 4-Hydroxy Levamisole (M1) + D-glucuronate in the cytosol. 4-Hydroxy Levamisole Glucuronide beta-glucuronidase, encoded by 1154891.3.818_56.peg.
- 4-Hydroxymethamphetamine Glucuronide + Water → 4-Hydroxymethamphetamine + D-glucuronate + proton in the cytosol. 4-Hydroxymethamphetamine Glucuronide beta-glucuronidase, encoded by 1154891.3.818_56.peg.
- 4-Hydroxypropranolol Glucuronide + Water → 4-Hydroxypropanolol + D-glucuronate in the cytosol. 4-Hydroxypropranolol Glucuronide beta-glucuronidase, encoded by 1154891.3.818_56.peg.
- 4-Hydroxy Triazolam Glucuronide + Water → 4-Hydroxytriazolam + D-glucuronate in the cytosol. 4-Hydroxy Triazolam Glucuronide beta-glucuronidase, encoded by 1154891.3.818_56.peg.
- 4-Hydroxyvoriconazole Glucuronide + Water → 4-Hydroxyvoriconazole + D-glucuronate + proton in the cytosol. 4-Hydroxyvoriconazole Glucuronide beta-glucuronidase, encoded by 1154891.3.818_56.peg.
- 5-hydroxy-fluvastatin-glucuronide + Water → 5-hydroxy-fluvastatin + D-glucuronate in the cytosol. 5-hydroxy-fluvastatin-glucuronide beta-glucuronidase, encoded by 1154891.3.818_56.peg.
- 5-Hydroxy-Sulfapyridine-O-Glucuronide + Water → 5-Hydroxy-Sulfapyridine + D-glucuronate + proton in the cytosol. 5-Hydroxy-Sulfapyridine-O-Glucuronide beta-glucuronidase, encoded by 1154891.3.818_56.peg.
- 6-beta-OH-gliclazide-glucuronide + Water → 6-beta-OH-gliclazide + D-glucuronate in the cytosol. 6-beta-OH-gliclazide-glucuronide beta-glucuronidase, encoded by 1154891.3.818_56.peg.
- 6-hydroxy-fluvastatin-glucuronide + Water → 6-hydroxy-fluvastatin + D-glucuronate in the cytosol. 6-hydroxy-fluvastatin-glucuronide beta-glucuronidase, encoded by 1154891.3.818_56.peg.
- 7-beta-OH-gliclazide-glucuronide + Water → 7-beta-OH-gliclazide + D-glucuronate in the cytosol. 7-beta-OH-gliclazide beta-glucuronidase, encoded by 1154891.3.818_56.peg.
- 7-hydroxy-Efavirenz Glucuronide + Water → 7-hydroxy-Efavirenz + D-glucuronate + proton in the cytosol. 7-hydroxy-Efavirenz Glucuronide beta-glucuronidase, encoded by 1154891.3.818_56.peg.
- 8,14-Dihydroxyefavirenz Glucuronide + Water → 8,14-Dihydroxyefavirenz + D-glucuronate + proton in the cytosol. 8 14-Dihydroxyefavirenz Glucuronide beta-glucuronidase, encoded by 1154891.3.818_56.peg.
- 8-hydroxy-Efavirenz Glucuronide + Water → 8-hydroxy-Efavirenz + D-glucuronate + proton in the cytosol. 8-hydroxy-Efavirenz Glucuronide beta-glucuronidase, encoded by 1154891.3.818_56.peg.
- Acetaminophen glucuronide + Water → acetaminophen/ paracetamol + D-glucuronate in the cytosol. Acetaminophen glucuronide beta-glucuronidase, encoded by 1154891.3.818_56.peg.
- Acetaminophen Glucuronide + Water → acetaminophen/ paracetamol + D-glucuronate in the cytosol. Acetaminophen Glucuronide beta-glucuronidase, encoded by 1154891.3.818_56.peg.
- Acetyl 4-Aminobenzoylglycine Glucuronide + Water → Acetyl 4-Aminobenzoylglycine + D-glucuronate in the cytosol. Acetyl 4-Aminobenzoylglycine Glucuronide beta-glucuronidase, encoded by 1154891.3.818_56.peg.
- 4-Hydroxyalprazolam Glucuronide + Water → 4-Hydroxyalprazolam + D-glucuronate in the cytosol. 4-Hydroxyalprazolam Glucuronide beta-glucuronidase, encoded by 1154891.3.818_56.peg.
- Alpha-Hydroxyalprazolam Glucuronide + Water → Alpha-Hydroxyalprazolam + D-glucuronate in the cytosol. Alpha-Hydroxyalprazolam Glucuronide beta-glucuronidase, encoded by 1154891.3.818_56.peg.
- Desmethylalfentanil Glucuronide (AM14 Glucuronide) + Water → Desmethylalfentanil (AM14) + D-glucuronate + proton in the cytosol. Desmethylalfentanil Glucuronide (AM14 Glucuronide) beta-glucuronidase, encoded by 1154891.3.818_56.peg.
- AM1c-glucuronide (cyclosporine) + Water → AM1c (cyclosporine) + D-glucuronate in the cytosol. AM1c-glucuronide (cyclosporine) beta-glucuronidase, encoded by 1154891.3.818_56.peg.
- N-(4-Hydroxyphenyl)Propanamide Glucuronide (AM5 Glucuronide) + Water → N-(4-Hydroxyphenyl)Propanamide (AM5) + D-glucuronate + proton in the cytosol. N-(4-Hydroxyphenyl)Propanamide Glucuronide (AM5 Glucuronide) beta-glucuronidase, encoded by 1154891.3.818_56.peg.
- Desmethylnoralfentanil Glucuronide (AM6 Glucuronide) + Water → Desmethylnoralfentanil (AM6) + D-glucuronate + proton in the cytosol. Desmethylnoralfentanil Glucuronide (AM6 Glucuronide) beta-glucuronidase, encoded by 1154891.3.818_56.peg.
- Carboxylamiodarone Glucuronide (M19) + Water → Carboxylamiodarone (M12) + D-glucuronate + proton in the cytosol. Carboxylamiodarone Glucuronide (M19) beta-glucuronidase, encoded by 1154891.3.818_56.peg.
- Amiodarone Glucuronide (M16) + Water → Amiodarone + D-glucuronate + proton in the cytosol. Amiodarone Glucuronide (M16) beta-glucuronidase, encoded by 1154891.3.818_56.peg.
- Amantadine M6 Glucuronide + Water → Oxidation Product Of M3 M6 + D-glucuronate in the cytosol. Amantadine M6 Glucuronide beta-glucuronidase, encoded by 1154891.3.818_56.peg.
- 4-Aminobenzoylglycine Glucuronide + Water → 4-Aminobenzoylglycine + D-glucuronate in the cytosol. 4-Aminobenzoylglycine Glucuronide beta-glucuronidase, encoded by 1154891.3.818_56.peg.
- atorvastatin-acyl-glucuronide / G2 → atorvastatin-lactone + D-glucuronate in the cytosol. atorvastatin-acyl-glucuronide / G2 beta-glucuronidase, encoded by 1154891.3.818_56.peg.
- atorvastatin-ether-glucuronide -G1 + 2 Water → atorvastatin-acid + 2 D-glucuronate in the cytosol. atorvastatin-ether-glucuronide -G1 beta-glucuronidase, encoded by 1154891.3.818_56.peg.
- atorvastatin-lactone-ether-glucuronide / G3 + Water → atorvastatin-lactone + D-glucuronate in the cytosol. atorvastatin-lactone-ether-glucuronide / G3 beta-glucuronidase, encoded by 1154891.3.818_56.peg.
- Bis-(P-Hydroxy-Phenyl)-Pyridyl-2-Methane Glucuronide + Water → (Bis-(P-Hydroxyphenyl)-Pyridyl-2-Methane + D-glucuronate + proton in the cytosol. Bis-(P-Hydroxy-Phenyl)-Pyridyl-2-Methane Glucuronide beta-glucuronidase, encoded by 1154891.3.818_56.peg.
- BILR M10 + Water → BILR 355 + D-glucuronate + proton in the cytosol. BILR M10 beta-glucuronidase, encoded by 1154891.3.818_56.peg.
- BILR M12 + Water → BILR M7 + D-glucuronate + proton in the cytosol. BILR M12 beta-glucuronidase, encoded by 1154891.3.818_56.peg.
- BILR M15 + Water → BILR M14 + D-glucuronate + proton in the cytosol. BILR M15 beta-glucuronidase, encoded by 1154891.3.818_56.peg.
- BILR M16 + Water → BILR 355 + D-glucuronate + proton in the cytosol. BILR M16 beta-glucuronidase, encoded by 1154891.3.818_56.peg.
- Bosentan Glucuronide + Water → Bosentan + D-glucuronate + proton in the cytosol. Bosentan Glucuronide beta-glucuronidase, encoded by 1154891.3.818_56.peg.
- Benzoic Acid Glucuronide + Water → benzoate + D-glucuronate + proton in the cytosol. Benzoic Acid Glucuronide beta-glucuronidase, encoded by 1154891.3.818_56.peg.
- S-carboxy ibuprofen glucuronide + Water → S-carboxy ibuprofen + D-glucuronate + proton in the cytosol. S-carboxy ibuprofen beta-glucuronidase, encoded by 1154891.3.818_56.peg.
- Carbamazepine Glucuronide + Water → Carbamazepine + D-glucuronate in the cytosol. Carbamazepine Glucuronide beta-glucuronidase, encoded by 1154891.3.818_56.peg.
- CD6168 Glucuronide + Water → CD6168 + D-glucuronate + 2 proton in the cytosol. CD6168 Glucuronide beta-glucuronidase, encoded by 1154891.3.818_56.peg.
- Chloramphenicol 3-Glucuronide + Water → Chloramphenicol + D-glucuronate in the cytosol. Chloramphenicol 3-Glucuronide beta-glucuronidase, encoded by 1154891.3.818_56.peg.
- Chloramphenicol + proton + Nicotinamide adenine dinucleotide phosphate - reduced ⇌ Water + Nicotinamide adenine dinucleotide phosphate + Nitrosochloramphenicol in the cytosol. Chloramphenicol Microbiota nitroreduction, encoded by 1154891.3.1913.peg or 1154891.3.75.peg or 1154891.3.76.peg.
- Carboxycelecoxib Glucuronide + Water → Carboxycelecoxib + D-glucuronate + proton in the cytosol. Carboxycelecoxib Glucuronide beta-glucuronidase, encoded by 1154891.3.818_56.peg.
- Celecoxib Glucuronide + Water → Celecoxib + D-glucuronate in the cytosol. Celecoxib Glucuronide beta-glucuronidase, encoded by 1154891.3.818_56.peg.
- Clopidogrel Acyl-Beta-D-Glucuronide + Water → Clopidogrel Carboxylic Acid + D-glucuronate in the cytosol. Clopidogrel Acyl-Beta-D-Glucuronide beta-glucuronidase, encoded by 1154891.3.818_56.peg.
- cerivastatin-M1-glucuronide + Water → cerivastatin-M1 + D-glucuronate in the cytosol. cerivastatin-M1-glucuronide beta-glucuronidase, encoded by 1154891.3.818_56.peg.
- cerivastatin-M23-glucuronide + Water → cerivastatin-M23 + D-glucuronate in the cytosol. cerivastatin-M23-glucuronide beta-glucuronidase, encoded by 1154891.3.818_56.peg.
- Clonazepam + 3 proton + 3 Nicotinamide adenine dinucleotide phosphate - reduced ⇌ 7-Aminoclonazepam + 2 Water + 3 Nicotinamide adenine dinucleotide phosphate in the cytosol. Clonazepam Microbiota nitroreduction, encoded by 1154891.3.1913.peg or 1154891.3.75.peg or 1154891.3.76.peg.
- Deaminated Amiodarone Glucuronide (M14) + Water → Deaminated Amiodarone (M5) + D-glucuronate in the cytosol. Deaminated Amiodarone Glucuronide (M14) beta-glucuronidase, encoded by 1154891.3.818_56.peg.
- Diclofenac Acyl Glucuronide + Water → Diclofenac + D-glucuronate + proton in the cytosol. Diclofenac Acyl Glucuronide beta-glucuronidase, encoded by 1154891.3.818_56.peg.
- Di-N-Desethylamiodarone Glucuronide Conjugate (DDEA_Glc) + Water → Di-N-Desethylamiodarone (DDEA) + D-glucuronate in the cytosol. Di-N-Desethylamiodarone Glucuronide Conjugate (DDEA_Glc) beta-glucuronidase, encoded by 1154891.3.818_56.peg.
- Desmethylastemozole Glucuronide + Water → Desmethylastemizole + D-glucuronate in the cytosol. Desmethylastemozole Glucuronide beta-glucuronidase, encoded by 1154891.3.818_56.peg.
- Gemcitabine + Water + proton → 2,2-Difluorodeoxyuridine + Ammonium in the cytosol. Cytidine Deaminase (Gemcitabine), encoded by 1154891.3.1042.peg.
- Digoxin 16-Glucuronide + Water → Digoxin + D-glucuronate + proton in the cytosol. Digoxin 16-Glucuronide beta-glucuronidase, encoded by 1154891.3.818_56.peg.
- Deleobuvir Glucuronide + Water → Deleobuvir + D-glucuronate + 2 proton in the cytosol. Deleobuvir Glucuronide beta-glucuronidase, encoded by 1154891.3.818_56.peg.
- Donepezil Metabolite M11 + Water → 6-O-Desmethyldonepezil + D-glucuronate in the cytosol. Donepezil Metabolite M11 beta-glucuronidase, encoded by 1154891.3.818_56.peg.
- Donepezil Metabolite M12 + Water → 5-O-Desmethyl Donepezil + D-glucuronate in the cytosol. Donepezil Metabolite M12 beta-glucuronidase, encoded by 1154891.3.818_56.peg.
- Donepezil Metabolite M13 + Water → Donepezil Metabolite M9 + D-glucuronate in the cytosol. Donepezil Metabolite M13 beta-glucuronidase, encoded by 1154891.3.818_56.peg.
- Donepezil Metabolite M14 + Water → Donepezil Metabolite M9 + D-glucuronate in the cytosol. Donepezil Metabolite M14 beta-glucuronidase, encoded by 1154891.3.818_56.peg.
- Etravarine Dihydroxylated Glucuronide + Water → Etravarine Dihydroxylated (M4, M5, M6) + D-glucuronate + proton in the cytosol. Etravarine Dihydroxylated Glucuronide beta-glucuronidase, encoded by 1154891.3.818_56.peg.
- Dihydroxyvoriconazole Glucuronide + Water → Dihydroxyvoriconazole + D-glucuronate + proton in the cytosol. Dihydroxyvoriconazole Glucuronide beta-glucuronidase, encoded by 1154891.3.818_56.peg.
- Dextrorphan O-Glucuronide + Water → Dextrorphan + D-glucuronate + proton in the cytosol. Dextrorphan O-Glucuronide beta-glucuronidase, encoded by 1154891.3.818_56.peg.
- Efavirenz Glucuronide + Water → Efavirenz + D-glucuronate + proton in the cytosol. Efavirenz Glucuronide beta-glucuronidase, encoded by 1154891.3.818_56.peg.
- Eltrombopag Glucuronide (M2) + Water → Eltrombopag + D-glucuronate + proton in the cytosol. Eltrombopag Glucuronide (M2) beta-glucuronidase, encoded by 1154891.3.818_56.peg.
- Eltrombopag M4 (Glucuronide Conjugate) + Water → D-glucuronate + proton + Sb_Y (Intermediate Of M4) in the cytosol. Eltrombopag M4 (Glucuronide Conjugate) beta-glucuronidase, encoded by 1154891.3.818_56.peg.
- 17beta-estradiol 3-glucosiduronic acid + Water → Estradiol c + D-glucuronate + proton in the cytosol. Estradiol-17-glucuronide beta-glucuronidase, encoded by 1154891.3.818_56.peg.
- 16-Glucuronide-estriol + Water → Estriol c + D-glucuronate + proton in the cytosol. Estriol-16-glucuronide beta-glucuronidase, encoded by 1154891.3.818_56.peg.
- estrone 3-glucosiduronic acid + Water → Estrone cytosol + D-glucuronate + proton in the cytosol. Estrone-3-glucuronide beta-glucuronidase, encoded by 1154891.3.818_56.peg.
- Ezetimibe Glucuronide + Water → Ezetimibe + D-glucuronate in the cytosol. Ezetimibe Glucuronide beta-glucuronidase, encoded by 1154891.3.818_56.peg.
- fluvstatin-glucuronide + Water → fluvastatin + D-glucuronate in the cytosol. fluvstatin-glucuronide beta-glucuronidase, encoded by 1154891.3.818_56.peg.
- des-isopropyl-dihydro-fluvastatin-tetranor-glucuronide + Water → des-isopropyl-dihydro-fluvastatin-tetranor + D-glucuronate in the cytosol. des-isopropyl-dihydro-fluvastatin-tetranor-glucuronide beta-glucuronidase, encoded by 1154891.3.818_56.peg.
- Galantamine Glucuronide + Water → D-glucuronate + Galantamine in the cytosol. Galantamine Glucuronide beta-glucuronidase, encoded by 1154891.3.818_56.peg.
- Gemfibrozil 1-O-Beta-Glucuronide + Water → D-glucuronate + Gemfibrozil + proton in the cytosol. Gemfibrozil 1-O-Beta-Glucuronide beta-glucuronidase, encoded by 1154891.3.818_56.peg.
- M3 Glucuronide + Water → D-glucuronate + Gemfibrozil M3 (Benzoic Acid Metabolite) + proton in the cytosol. M3 Glucuronide beta-glucuronidase, encoded by 1154891.3.818_56.peg.
- M2 Glucuronide + Water → D-glucuronate + Gemfibrozil M2 (Benzyl Alcohol Metabolite) + proton in the cytosol. M2 Glucuronide beta-glucuronidase, encoded by 1154891.3.818_56.peg.
- M1 Glucuronide + Water → D-glucuronate + Gemfibrozil M1 (4-Ring Hydroxylated Metabolite) + proton in the cytosol. M1 Glucuronide beta-glucuronidase, encoded by 1154891.3.818_56.peg.
- glucuronide-thiomethyl-acetaminophen conjugate + Water → D-glucuronate + thiomethyl-conjugate-acetaminophen in the cytosol. glucuronide-thiomethyl-acetaminophen conjugate beta-glucuronidase, encoded by 1154891.3.818_56.peg.
- Water + Hesperetin 3,7-Diglucuronide → D-glucuronate + Hesperetin 7-O-Glucuronide (Aglycone Of Hesperidin) in the cytosol. Hesperetin 3 7-Diglucuronide beta-glucuronidase, encoded by 1154891.3.818_56.peg.
- Water + Hesperetin 7-O-Glucuronide (Aglycone Of Hesperidin) → D-glucuronate + Hesperetin in the cytosol. Hesperetin 7-O-Glucuronide (Aglycone Of Hesperidin) beta-glucuronidase, encoded by 1154891.3.818_56.peg.
- Water + Hesperetin 3,7-Diglucuronide → D-glucuronate + Hesperetin 3-O-Glucuronide (Aglycone Of Hesperidin) in the cytosol. Hesperetin 3 7-Diglucuronide beta-glucuronidase, encoded by 1154891.3.818_56.peg.
- Water + Hesperetin 3-O-Glucuronide (Aglycone Of Hesperidin) → D-glucuronate + Hesperetin in the cytosol. Hesperetin 3-O-Glucuronide (Aglycone Of Hesperidin) beta-glucuronidase, encoded by 1154891.3.818_56.peg.
- Water + Hesperetin 3-O-Glucuronide 7-Sulfate → D-glucuronate + proton + Hesperetin 7-O-Sulfate in the cytosol. Hesperetin 3-O-Glucuronide 7-Sulfate beta-glucuronidase, encoded by 1154891.3.818_56.peg.
- Water + Hesperetin 7-O-Glucuronide 3-Sulfate → D-glucuronate + proton + Hesperetin 3-O-Sulfate in the cytosol. Hesperetin 7-O-Glucuronide 3-Sulfate beta-glucuronidase, encoded by 1154891.3.818_56.peg.
- Water + ibuprofen acyl glucuronide → D-glucuronate + proton + ibuprofen-S in the cytosol. ibuprofen acyl glucuronide beta-glucuronidase, encoded by 1154891.3.818_56.peg.
- Water + Indomethacin Glucuronide → D-glucuronate + proton + Indomethacin in the cytosol. Indomethacin Glucuronide beta-glucuronidase, encoded by 1154891.3.818_56.peg.
- Water + Indanyl Glucuronide M1 → D-glucuronate + proton + Indinavir in the cytosol. Indanyl Glucuronide M1 beta-glucuronidase, encoded by 1154891.3.818_56.peg.
- Water + Isosorbide 5-Mononitrate 2-Beta-D-Glucuronide → D-glucuronate + Isosorbide 5-Mononitrate in the cytosol. Isosorbide 5-Mononitrate 2-Beta-D-Glucuronide beta-glucuronidase, encoded by 1154891.3.818_56.peg.
- Water + Ketoprofen Glucuronide → D-glucuronate + proton + Ketoprofen (2-(3-Benzoylphenyl)Propionic Acid) in the cytosol. Ketoprofen Glucuronide beta-glucuronidase, encoded by 1154891.3.818_56.peg.
- Water + Losartan-N1-glucuronide → D-glucuronate + proton + Losartan in the cytosol. Losartan-N1-glucuronide beta-glucuronidase, encoded by 1154891.3.818_56.peg.
- Water + Losartan-M4 (glucuronide derivative) → D-glucuronate + proton + Losartan-E3174/ losartan-M6 in the cytosol. Losartan-M4 (glucuronide derivative) beta-glucuronidase, encoded by 1154891.3.818_56.peg.
- Water + Losartan-N2-glucuronide / Losartan-M7 → D-glucuronate + proton + Losartan in the cytosol. Losartan-N2-glucuronide / Losartan-M7 beta-glucuronidase, encoded by 1154891.3.818_56.peg.
- Water + Midazolam-Glucuronide → D-glucuronate + proton + Midazolam in the cytosol. Midazolam-glucuronide beta-glucuronidase, encoded by 1154891.3.818_56.peg.
- Water + Midazolam Glucuronide → D-glucuronate + Midazolam in the cytosol. Midazolam Glucuronide beta-glucuronidase, encoded by 1154891.3.818_56.peg.
- Water + Misonidazole Glucuronide → D-glucuronate + Misonidazole in the cytosol. Misonidazole Glucuronide beta-glucuronidase, encoded by 1154891.3.818_56.peg.
- Water + Morphine 3-Glucuronide → D-glucuronate + proton + Morphine in the cytosol. Morphine 3-Glucuronide beta-glucuronidase, encoded by 1154891.3.818_56.peg.
- Water + Morphine 6-Glucuronide → D-glucuronate + proton + Morphine in the cytosol. Morphine 6-Glucuronide beta-glucuronidase, encoded by 1154891.3.818_56.peg.
- Water + Metronidazole Beta-D-Glucuronide → D-glucuronate + Metronidazole in the cytosol. Metronidazole Beta-D-Glucuronide beta-glucuronidase, encoded by 1154891.3.818_56.peg.
- Water + Nisoldipine (M5) Glucuronide → D-glucuronate + proton + Nisoldipine (M5) in the cytosol. Nisoldipine (M5) Glucuronide beta-glucuronidase, encoded by 1154891.3.818_56.peg.
- Water + proton + Norverapamil Glucuronide → D-glucuronate + Norverapamil in the cytosol. Norverapamil Glucuronide beta-glucuronidase, encoded by 1154891.3.818_56.peg.
- 3 proton + 3 Nicotinamide adenine dinucleotide phosphate - reduced + Nitrazepam, Benzalin, Neozepam ⇌ 7-Amino Nitrozepam + 2 Water + 3 Nicotinamide adenine dinucleotide phosphate in the cytosol. Nitrazepam Microbiota nitroreduction, encoded by 1154891.3.1913.peg or 1154891.3.75.peg or 1154891.3.76.peg.
- N-Hydroxylated Phenacetin Glucuronide + Water → N-Hydroxylated Phenacetin + D-glucuronate in the cytosol. N-Hydroxylated Phenacetin Glucuronide beta-glucuronidase, encoded by 1154891.3.818_56.peg.
- Water + O-Desmethylepigalantamine Glucuronide → D-glucuronate + O-Desmethylepigalantamine in the cytosol. O-Desmethylepigalantamine Glucuronide beta-glucuronidase, encoded by 1154891.3.818_56.peg.
- Water + O-Desmethylgalantamine Glucuronide → D-glucuronate + O-Desmethylgalantamine in the cytosol. O-Desmethylgalantamine Glucuronide beta-glucuronidase, encoded by 1154891.3.818_56.peg.
- Water + Etravarine Monohydroxylated Glucuronide (M7) → D-glucuronate + proton + Etravarine Monohydroxylated (M1, M2, M3) in the cytosol. Etravarine Monohydroxylated Glucuronide (M7) beta-glucuronidase, encoded by 1154891.3.818_56.peg.
- Water + Phenobarbital O-Glucuronide → D-glucuronate + P-Hydroxyphenobarbital in the cytosol. Phenobarbital O-Glucuronide beta-glucuronidase, encoded by 1154891.3.818_56.peg.
- Water + 3-(3-Hydroxyphenyl)Propionate Glucuronide → D-glucuronate + p-hydroxyphenylpropionic acid in the cytosol. 3-(3-Hydroxyphenyl)Propionate Glucuronide beta-glucuronidase, encoded by 1154891.3.818_56.peg.
- Water + Phenacetin Glucuronide → N-Hydroxylated Phenacetin + D-glucuronate in the cytosol. Phenacetin Glucuronide beta-glucuronidase, encoded by 1154891.3.818_56.peg.
- Water + Probenecid Acyl Beta-D-Glucuronide → D-glucuronate + proton + Probenecid in the cytosol. Probenecid Acyl Beta-D-Glucuronide beta-glucuronidase, encoded by 1154891.3.818_56.peg.
- Water + Prontosil Glucuronide → D-glucuronate + Prontosil in the cytosol. Prontosil Glucuronide beta-glucuronidase, encoded by 1154891.3.818_56.peg.
- Water + Propranolol Glucuronide → D-glucuronate + Propranolol in the cytosol. Propranolol Glucuronide beta-glucuronidase, encoded by 1154891.3.818_56.peg.
- Water + Paroxetine Mii Glucuronide → D-glucuronate + proton + Paroxetine Mii in the cytosol. Paroxetine Mii Glucuronide beta-glucuronidase, encoded by 1154891.3.818_56.peg.
- Water + Paroxetine Mi Glucuronide → D-glucuronate + proton + Paroxetine Mi in the cytosol. Paroxetine Mi Glucuronide beta-glucuronidase, encoded by 1154891.3.818_56.peg.
- 2 Water + pitavastatin-glucuronide → 2 D-glucuronate + 2 proton + pitavastatin in the cytosol. pitavastatin-glucuronide beta-glucuronidase, encoded by 1154891.3.818_56.peg.
- Water + pravastatin glucuronide → D-glucuronate + pravastatin in the cytosol. pravastatin glucuronide beta-glucuronidase, encoded by 1154891.3.818_56.peg.
- Water + Lactam N-Glucuronide Of R406 → D-glucuronate + proton + R406 in the cytosol. Lactam N-Glucuronide Of R406 beta-glucuronidase, encoded by 1154891.3.818_56.peg.
- Water + Glucuronide R529 → D-glucuronate + proton + R529 in the cytosol. Glucuronide R529 beta-glucuronidase, encoded by 1154891.3.818_56.peg.
- Water + regorafenib-N-ß-glucuronide → D-glucuronate + proton + Regorafenib in the cytosol. Regorafenib-glucuronide beta-glucuronidase, encoded by 1154891.3.818_56.peg.
- Water + Repaglinide Acyl-Beta-D-Glucuronide → D-glucuronate + proton + Repaglinide in the cytosol. Repaglinide Acyl-Beta-D-Glucuronide beta-glucuronidase, encoded by 1154891.3.818_56.peg.
- Water + SKF 104557 Carbamyl Glucuronide → Carbon dioxide + D-glucuronate + proton + SKF 104557 (N-Despropyl Ropinirole) in the cytosol. SKF 104557 Carbamyl Glucuronide beta-glucuronidase, encoded by 1154891.3.818_56.peg.
- Water + SKF 96990 Glucuronide → D-glucuronate + SKF 96990 in the cytosol. SKF 96990 Glucuronide beta-glucuronidase, encoded by 1154891.3.818_56.peg.
- Water + SKF 89124 Glucuronide → D-glucuronate + Hydroxy Ropinirole in the cytosol. SKF 89124 Glucuronide beta-glucuronidase, encoded by 1154891.3.818_56.peg.
- 2 Water + rosuvastatin-glucuronide → 2 D-glucuronate + 2 proton + rosuvastatin in the cytosol. rosuvastatin-glucuronide beta-glucuronidase, encoded by 1154891.3.818_56.peg.
- R-6-Hydroxywarfarin Glucuronate + Water → R-6-Hydroxywarfarin + D-glucuronate + 2 proton in the cytosol. R-6-Hydroxywarfarin Glucuronate beta-glucuronidase, encoded by 1154891.3.818_56.peg.
- R-7-Hydroxy Warfarin Glucuronate + Water → R-7-Hydroxywarfarin + D-glucuronate + 2 proton in the cytosol. R-7-Hydroxy Warfarin Glucuronate beta-glucuronidase, encoded by 1154891.3.818_56.peg.
- R-8-Hydroxywarfarin Glucuronate + Water → R-8-Hydroxywarfarin + D-glucuronate + 2 proton in the cytosol. R-8-Hydroxywarfarin Glucuronate beta-glucuronidase, encoded by 1154891.3.818_56.peg.
- Water + SCH 488128 → Ezetimibe + D-glucuronate in the cytosol. SCH 488128 beta-glucuronidase, encoded by 1154891.3.818_56.peg.
- Water + SCH 57871 Glucuronide → D-glucuronate + SCH 57871 in the cytosol. SCH 57871 Glucuronide beta-glucuronidase, encoded by 1154891.3.818_56.peg.
- Water + Nw 1689 Acyl Glucuronide → D-glucuronate + proton + Nw 1689 (N-Dealkylated Safinamide) in the cytosol. Nw 1689 Acyl Glucuronide beta-glucuronidase, encoded by 1154891.3.818_56.peg.
- Water + Sulfathiazole Glucuronide → D-glucuronate + Sulfathiazole in the cytosol. Sulfathiazole Glucuronide beta-glucuronidase, encoded by 1154891.3.818_56.peg.
- Water + simvastatin-acyl-glucuronide → D-glucuronate + proton + simvastatin dihydroxy acid form in the cytosol. simvastatin-acyl-glucuronide beta-glucuronidase, encoded by 1154891.3.818_56.peg.
- Water + 2-Sulfamoylacetylphenol Glucuronide → D-glucuronate + proton + 2-Sulfamoylacetylphenol in the cytosol. 2-Sulfamoylacetylphenol Glucuronide beta-glucuronidase, encoded by 1154891.3.818_56.peg.
- Water + SN38 glucuronide → D-glucuronate + proton + SN-38 in the cytosol. SN38 glucuronide beta-glucuronidase, encoded by 1154891.3.818_56.peg.
- Water + Sulfinpyrazone Glucuronide → D-glucuronate + Sulfinpyrazone in the cytosol. Sulfinpyrazone Glucuronide beta-glucuronidase, encoded by 1154891.3.818_56.peg.
- Water + Sulfinpyrazone Sulfone Glucuronide → D-glucuronate + Sulfinpyrazone Sulfone in the cytosol. Sulfinpyrazone Sulfone Glucuronide beta-glucuronidase, encoded by 1154891.3.818_56.peg.
- Water + Sitagliptin M3 (Ether Glucuronide Conjugate Of A Hydroxylated Derivative) → D-glucuronate + Sitagliptin in the cytosol. Sitagliptin M3 (Ether Glucuronide Conjugate Of A Hydroxylated Derivative) beta-glucuronidase, encoded by 1154891.3.818_56.peg.
- Water + proton + Sitagliptin M4 (N-Carbomyl Glucuronide Conjugate) → Carbon dioxide + D-glucuronate + Sitagliptin in the cytosol. Sitagliptin M4 (N-Carbomyl Glucuronide Conjugate) beta-glucuronidase, encoded by 1154891.3.818_56.peg.
- S-4-Hydroxywarfarin Glucuronate + Water → S-4-Hydroxywarfarin + D-glucuronate + 2 proton in the cytosol. S-4-Hydroxywarfarin Glucuronate beta-glucuronidase, encoded by 1154891.3.818_56.peg.
- S-6-Hydroxywarfarin Glucuronate + Water → S-6-Hydroxywarfarin + D-glucuronate + 2 proton in the cytosol. S-6-Hydroxywarfarin Glucuronate beta-glucuronidase, encoded by 1154891.3.818_56.peg.
- Water + N-(2-Methyl-3-Chlorophenyl)-Anthranilic Acid → D-glucuronate + proton + Tolfenamic Acid in the cytosol. N-(2-Methyl-3-Chlorophenyl)-Anthranilic Acid beta-glucuronidase, encoded by 1154891.3.818_56.peg.
- Water + Troglitazone Glucuronide → D-glucuronate + Troglitazone in the cytosol. Troglitazone Glucuronide beta-glucuronidase, encoded by 1154891.3.818_56.peg.
- Water + N-(2-Hydroxymethyl-3-Chlorophenyl)-Anthranilic Acid → D-glucuronate + proton + Tolfenamic Acid 2 in the cytosol. N-(2-Hydroxymethyl-3-Chlorophenyl)-Anthranilic Acid beta-glucuronidase, encoded by 1154891.3.818_56.peg.
- Water + N-(2-Hydroxymethyl-3-Chloro-4-Hydroxyphenyl)-Anthranilic Acid → D-glucuronate + proton + Tolfenamic Acid 2A in the cytosol. N-(2-Hydroxymethyl-3-Chloro-4-Hydroxyphenyl)-Anthranilic Acid beta-glucuronidase, encoded by 1154891.3.818_56.peg.
- Water + N-(2-Formyl-3-Chlorophenyl) Anthranilic Acid → D-glucuronate + proton + Tolfenamic Acid 3 in the cytosol. N-(2-Formyl-3-Chlorophenyl) Anthranilic Acid beta-glucuronidase, encoded by 1154891.3.818_56.peg.
- Water + Tolfenamic Acid M4A → D-glucuronate + proton + Tolfenamic Acid 1A in the cytosol. Tolfenamic Acid M4A beta-glucuronidase, encoded by 1154891.3.818_56.peg.
- Water + N-(2-Methyl-3- Chloro-4-Hydroxyphenyl)-Anthranilic Acid → D-glucuronate + proton + Tolfenamic Acid 1A in the cytosol. N-(2-Methyl-3- Chloro-4-Hydroxyphenyl)-Anthranilic Acid beta-glucuronidase, encoded by 1154891.3.818_56.peg.
- Water + Tolfenamic Acid M5A → D-glucuronate + Tolfenamic Acid 1B in the cytosol. Tolfenamic Acid M5A beta-glucuronidase, encoded by 1154891.3.818_56.peg.
- Water + Tolfenamic Acid M5B → D-glucuronate + N-(2-Methyl-3-Chloro-5-Hydroxyphenyl)-Anthranilic Acid in the cytosol. Tolfenamic Acid M5B beta-glucuronidase, encoded by 1154891.3.818_56.peg.
- Water + N-(2-Methyl-3-Chloro-5-Hydroxyphenyl)-Anthranilic Acid → D-glucuronate + proton + Tolfenamic Acid 1B in the cytosol. N-(2-Methyl-3-Chloro-5-Hydroxyphenyl)-Anthranilic Acid beta-glucuronidase, encoded by 1154891.3.818_56.peg.
- Water + N-(2-Carboxy-3-Chlorophenyl)-Anthranilic Acid → D-glucuronate + proton + Tolfenamic Acid 4 in the cytosol. N-(2-Carboxy-3-Chlorophenyl)-Anthranilic Acid beta-glucuronidase, encoded by 1154891.3.818_56.peg.
- Water + N-(2-Methyl-3-Chloro-4-Metoxyphenyl)-Anthranilic Acid → D-glucuronate + proton + Tolfenamic Acid 1X in the cytosol. N-(2-Methyl-3-Chloro-4-Metoxyphenyl)-Anthranilic Acid beta-glucuronidase, encoded by 1154891.3.818_56.peg.
- Water + Telmisartan Glucuronide → D-glucuronate + proton + Telmisartan in the cytosol. Telmisartan Glucuronide beta-glucuronidase, encoded by 1154891.3.818_56.peg.
- Water + Tolcapone N-Acetyl Amino Glucuronide → D-glucuronate + Tolcapone N-Acetyl Amino Metabolite in the cytosol. Tolcapone N-Acetyl Amino Glucuronide beta-glucuronidase, encoded by 1154891.3.818_56.peg.
- Water + Tolcapone Amine Glucuronide → D-glucuronate + Tolcapone Amine Derivative in the cytosol. Tolcapone Amine Glucuronide beta-glucuronidase, encoded by 1154891.3.818_56.peg.
- Water + Tolcapone 3-Beta-D-Glucuronide → D-glucuronate + Tolcapone in the cytosol. Tolcapone 3-Beta-D-Glucuronide beta-glucuronidase, encoded by 1154891.3.818_56.peg.
- Water + Tempol 1-O-Glucuronide And 4-O-Glucoside → D-glucuronate + proton + Tempol 4-O-Glucoside in the cytosol. Tempol 1-O-Glucuronide And 4-O-Glucoside beta-glucuronidase, encoded by 1154891.3.818_56.peg.
- Water + Tempol 4-O-Glucuronide → D-glucuronate + proton + Tempol Hydroxylamine in the cytosol. Tempol 4-O-Glucuronide beta-glucuronidase, encoded by 1154891.3.818_56.peg.
- Water + thiomethyl-sulphoxide-acetaminophen-glucuronide → D-glucuronate + thiomethyl-sulphoxide-conjugate-acetaminophen in the cytosol. thiomethyl-sulphoxide-acetaminophen-glucuronide beta-glucuronidase, encoded by 1154891.3.818_56.peg.
- 2 S-Adenosyl-L-homocysteine + Eltrombopag M3 (Glucuronide Conjugate) + 4 proton + 2 Nicotinamide adenine dinucleotide - reduced → 2 S-Adenosyl-L-methionine + D-glucuronate + 2 Nicotinamide adenine dinucleotide + Sb-611855 (Intermediate Of M3) in the cytosol. Eltrombopag M3 (Glucuronide Conjugate) beta-glucuronidase, encoded by 1154891.3.818_56.peg.
- S-Adenosyl-L-methionine + glucuronide-conjugate of 3-methoxy-acetaminophen + Water → 3-methoxy-acetaminophen + S-Adenosyl-L-homocysteine + D-glucuronate + proton in the cytosol. glucuronide-conjugate of 3-methoxy-acetaminophen beta-glucuronidase, encoded by 1154891.3.818_56.peg.